Cyanoamino acid metabolism - Neisseria meningitidis Z2491 (serogroup A)
KEGG pathway nma00460
Organism: Neisseria meningitidis Z2491 (serogroup A) (Prokaryotes > Bacteria > Betaproteobacteria > Neisseria)
The steps and any description are KEGG's general ones. This genome's genes are matched to them by orthology.
Class: Metabolism > Metabolism of other amino acids

Reactions:
  L-Asparagine => L-Aspartate. L-Asparagine + H2O <=> L-Aspartate + Ammonia (R00485, EC 3.5.1.1). Catalysed by L-asparaginase: NMA1947.
  3-Cyano-L-alanine => gamma-Glutamyl-beta-cyanoalanine. 3-Cyano-L-alanine + L-Glutamate <=> gamma-Glutamyl-beta-cyanoalanine + H2O (R03970, EC 2.3.2.2). Catalysed by gamma-glutamyltranspeptidase / glutathione hydrolase: NMA1255.
  3-Aminopropiononitrile => gamma-Glutamyl-beta-aminopropiononitrile. 3-Aminopropiononitrile + L-Glutamate <=> gamma-Glutamyl-beta-aminopropiononitrile + H2O (R03971, EC 2.3.2.2). Catalysed by gamma-glutamyltranspeptidase / glutathione hydrolase: NMA1255.
  Glycine <=> L-Serine. 5,10-Methylenetetrahydrofolate + Glycine + H2O <=> Tetrahydrofolate + L-Serine (R00945, EC 2.1.2.1). Catalysed by glycine hydroxymethyltransferase: NMA1254.
